Cardiolipin Biosynthesis CL(a-13:0/18:2(9Z,11Z)/a-15:0/i-24:0) (SMP0043375, PW044279)

Organism: Homo sapiens
Category: Disease

Description
Cardiolipin (CL) is an important component of the inner mitochondrial membrane where it constitutes about 20% of the total lipid composition. It is essential for the optimal function of numerous enzymes that are involved in mitochondrial energy metabolism. (Wikipedia) Cardiolipin biosynthesis occurs mainly in the mitochondria, but there also exists an alternative synthesis route for CDP-diacylglycerol that takes place in the endoplasmic reticulum. This second route may supplement this pathway. All membrane-localized enzymes are coloured dark green in the image. First, dihydroxyacetone phosphate (or glycerone phosphate) from glycolysis is used by the cytosolic enzyme glycerol-3-phosphate dehydrogenase [NAD(+)] to synthesize sn-glycerol 3-phosphate. Second, the mitochondrial outer membrane enzyme glycerol-3-phosphate acyltransferase esterifies an acyl-group to the sn-1 position of sn-glycerol 3-phosphate to form 1-acyl-sn-glycerol 3-phosphate (lysophosphatidic acid or LPA). Third, the enzyme 1-acyl-sn-glycerol-3-phosphate acyltransferase converts LPA into phosphatidic acid (PA or 1,2-diacyl-sn-glycerol 3-phosphate) by esterifying an acyl-group to the sn-2 position of the glycerol backbone. PA is then transferred to the inner mitochondrial membrane to continue cardiolipin synthesis. Fourth, magnesium-dependent phosphatidate cytidylyltransferase catalyzes the conversion of PA into CDP-diacylglycerol. Fifth, CDP-diacylglycerol--glycerol-3-phosphate 3-phosphatidyltransferase synthesizes phosphatidylglycerophosphate (PGP). Sixth, phosphatidylglycerophosphatase and protein-tyrosine phosphatase dephosphorylates PGP to form phosphatidylglycerol (PG). Last, cardiolipin synthase catalyzes the synthesis of cardiolipin by transferring a phosphatidyl group from a second CDP-diacylglycerol to PG. It requires a divalent metal cation cofactor. Newly synthesized cardiolipins undergo remodeling, a process carried out by the enzyme tafazzin. A mutated tafazzin gene disrupts this post-synthetic remodeling and causes Barth syndrome (BTHS), an X-linked human disease (PMID: 16973164). BTHS patients seem to lack acyl specificity and consequently, many potential cardiolipin species can exist (PMID: 16226238).

Proteins
Phosphatidate cytidylyltransferase 2 (CDS2, O95674); Cardiolipin synthase (CRLS1, Q9UJA2); CDP-diacylglycerol--glycerol-3-phosphate 3-phosphatidyltransferase, mitochondrial (PGS1, Q32NB8); Glycerol-3-phosphate acyltransferase 1, mitochondrial (GPAM, Q9HCL2); Glycerol-3-phosphate dehydrogenase [NAD(+)], cytoplasmic (GPD1, P21695); Phosphatidylglycerophosphatase and protein-tyrosine phosphatase 1 (PTPMT1, Q8WUK0); 1-acyl-sn-glycerol-3-phosphate acyltransferase epsilon (AGPAT5, Q9NUQ2)

Metabolites
(9Z,11Z)-Octadecadienoyl-CoA; Anteisotridecanoyl-CoA; CDP-DG(a-13:0/18:2(9Z,11Z)); CDP-DG(a-15:0/i-24:0); CL(a-13:0/18:2(9Z,11Z)/a-15:0/i-24:0); Coenzyme A; Cytidine monophosphate; Cytidine triphosphate; Dihydroxyacetone phosphate; Glycerol 3-phosphate; Hydrogen Ion; LPA(a-13:0/0:0); NAD; NADH; PA(a-13:0/18:2(9Z,11Z)); PG(a-13:0/18:2(9Z,11Z)); PGP(a-13:0/18:2(9Z,11Z)); Phosphate; Pyrophosphate; Water

Steps
1. NADH + Dihydroxyacetone phosphate + Hydrogen Ion => NAD + Glycerol 3-phosphate; catalyst: Glycerol-3-phosphate dehydrogenase [NAD(+)], cytoplasmic (GPD1)
2. Anteisotridecanoyl-CoA + Glycerol 3-phosphate => Coenzyme A + LPA(a-13:0/0:0); catalyst: Glycerol-3-phosphate acyltransferase 1, mitochondrial (GPAM)
3. LPA(a-13:0/0:0) + (9Z,11Z)-Octadecadienoyl-CoA => Coenzyme A + PA(a-13:0/18:2(9Z,11Z)); catalyst: 1-acyl-sn-glycerol-3-phosphate acyltransferase epsilon (AGPAT5)
4. Cytidine triphosphate + PA(a-13:0/18:2(9Z,11Z)) => CDP-DG(a-13:0/18:2(9Z,11Z)) + Pyrophosphate; catalyst: Phosphatidate cytidylyltransferase 2 (CDS2); EC 2.7.7.41
5. CDP-DG(a-13:0/18:2(9Z,11Z)) + Glycerol 3-phosphate => Cytidine monophosphate + PGP(a-13:0/18:2(9Z,11Z)); catalyst: CDP-diacylglycerol--glycerol-3-phosphate 3-phosphatidyltransferase, mitochondrial (PGS1); EC 2.7.8.5
6. Water + PGP(a-13:0/18:2(9Z,11Z)) => PG(a-13:0/18:2(9Z,11Z)) + Phosphate; catalyst: Phosphatidylglycerophosphatase and protein-tyrosine phosphatase 1 (PTPMT1)
7. PG(a-13:0/18:2(9Z,11Z)) + CDP-DG(a-15:0/i-24:0) => Cytidine monophosphate + CL(a-13:0/18:2(9Z,11Z)/a-15:0/i-24:0); catalyst: Cardiolipin synthase (CRLS1)

Linked pathways
Glycolysis via Dihydroxyacetone phosphate

References
PMID 16678169, PMID 21173190, PMID 22409430, PMID 18238778, PMID 16460752, PMID 24549054, PMID 7772607, PMID 14702039, PMID 17974005